A KEGG organism pathway
Organism: Chlamydia trachomatis D/UW-3/CX (Prokaryotes > Bacteria > Chlamydiota > Chlamydia)
The steps and any description are KEGG's general ones. This genome's genes are matched to them by orthology.

Reaction sequence 1
Step 1: L-Glutamate <=> L-Glutamyl-tRNA(Glu). tRNA(Glu) + L-Glutamate + ATP <=> L-Glutamyl-tRNA(Glu) + Diphosphate + AMP (R05578, EC 6.1.1.17). Catalysed by glutamyl-tRNA synthetase: gltX (CT_445).
Step 2: L-Glutamyl-tRNA(Glu) <=> (S)-4-Amino-5-oxopentanoate. L-Glutamyl-tRNA(Glu) + NADPH + H+ <=> (S)-4-Amino-5-oxopentanoate + tRNA(Glu) + NADP+ (R04109, EC 1.2.1.70). Catalysed by glutamyl-tRNA reductase: hemA (CT_662).
Step 3: (S)-4-Amino-5-oxopentanoate <=> 5-Aminolevulinate. 5-Aminolevulinate <=> (S)-4-Amino-5-oxopentanoate (R02272, EC 5.4.3.8). Catalysed by glutamate-1-semialdehyde 2,1-aminomutase: hemL (CT_210).
Step 4: 5-Aminolevulinate <=> Porphobilinogen. 2 5-Aminolevulinate <=> Porphobilinogen + 2 H2O (R00036, EC 4.2.1.24). Catalysed by porphobilinogen synthase: hemB (CT_633).
Step 5: Porphobilinogen <=> Hydroxymethylbilane. 4 Porphobilinogen + H2O <=> Hydroxymethylbilane + 4 Ammonia (R00084, EC 2.5.1.61). Catalysed by hydroxymethylbilane synthase: hemC (CT_299).
Step 6: Hydroxymethylbilane <=> Uroporphyrinogen III. Hydroxymethylbilane <=> Uroporphyrinogen III + H2O (R03165, EC 4.2.1.75). Catalysed by uroporphyrinogen-III synthase: CT_433.
Step 7: Uroporphyrinogen III <=> Coproporphyrinogen III. Uroporphyrinogen III <=> Coproporphyrinogen III + 4 CO2 (R03197, EC 4.1.1.37). Catalysed by uroporphyrinogen decarboxylase: hemE (CT_747).
Step 8: Coproporphyrinogen III <=> Protoporphyrinogen IX. Coproporphyrinogen III + 2 S-Adenosyl-L-methionine <=> Protoporphyrinogen IX + 2 CO2 + 2 L-Methionine + 2 5'-Deoxyadenosine (R06895, EC 1.3.98.3). Catalysed by oxygen-independent coproporphyrinogen III oxidase: hemN_2 (CT_746).
Step 9: Protoporphyrinogen IX <=> Protoporphyrin. Protoporphyrinogen IX + 3 Oxygen <=> Protoporphyrin + 3 Hydrogen peroxide (R03222, EC 1.3.3.4). Catalysed by protoporphyrinogen/coproporphyrinogen III oxidase: hemG (CT_745).
Step 10: Protoporphyrin <=> Heme. Protoporphyrin + Fe2+ <=> Heme + 2 H+ (R00310, EC 4.98.1.1). Catalysed by protoporphyrin/coproporphyrin ferrochelatase: hemZ (CT_485).

Reaction sequence 2
Step 1: Phosphoenolpyruvate + D-Erythrose 4-phosphate <=> 2-Dehydro-3-deoxy-D-arabino-heptonate 7-phosphate. Phosphoenolpyruvate + D-Erythrose 4-phosphate + H2O <=> 2-Dehydro-3-deoxy-D-arabino-heptonate 7-phosphate + Orthophosphate (R01826, EC 2.5.1.54). Catalysed by 3-deoxy-7-phosphoheptulonate synthase: aroG (CT_382).
Step 2: 2-Dehydro-3-deoxy-D-arabino-heptonate 7-phosphate <=> 3-Dehydroquinate. 2-Dehydro-3-deoxy-D-arabino-heptonate 7-phosphate <=> 3-Dehydroquinate + Orthophosphate (R03083, EC 4.2.3.4). Catalysed by 3-dehydroquinate synthase: aroB (CT_369).
Step 3: 3-Dehydroquinate <=> 3-Dehydroshikimate. 3-Dehydroquinate <=> 3-Dehydroshikimate + H2O (R03084, EC 4.2.1.10). Catalysed by 3-dehydroquinate dehydratase / shikimate dehydrogenase: aroE (CT_370).
Step 4: 3-Dehydroshikimate <=> Shikimate. Shikimate + NADP+ <=> 3-Dehydroshikimate + NADPH + H+ (R02413, EC 1.1.1.25). Catalysed by 3-dehydroquinate dehydratase / shikimate dehydrogenase: aroE.
Step 5: Shikimate <=> Shikimate 3-phosphate. ATP + Shikimate <=> ADP + Shikimate 3-phosphate (R02412, EC 2.7.1.71). Catalysed by shikimate kinase: aroL (CT_367).
Step 6: Shikimate 3-phosphate <=> 5-O-(1-Carboxyvinyl)-3-phosphoshikimate. Phosphoenolpyruvate + Shikimate 3-phosphate <=> Orthophosphate + 5-O-(1-Carboxyvinyl)-3-phosphoshikimate (R03460, EC 2.5.1.19). Catalysed by 3-phosphoshikimate 1-carboxyvinyltransferase: aroA (CT_366).
Step 7: 5-O-(1-Carboxyvinyl)-3-phosphoshikimate <=> Chorismate. 5-O-(1-Carboxyvinyl)-3-phosphoshikimate <=> Chorismate + Orthophosphate (R01714, EC 4.2.3.5). Catalysed by chorismate synthase: aroC (CT_368).

Reaction sequence 3 (genes listed for only part of it)
Step 1: GTP <=> 2,5-Diamino-6-(5-phospho-D-ribosylamino)pyrimidin-4(3H)-one. GTP + 4 H2O <=> Formate + 2,5-Diamino-6-(5-phospho-D-ribosylamino)pyrimidin-4(3H)-one + 2 Orthophosphate (R00425, EC 3.5.4.25). Catalysed by 3,4-dihydroxy 2-butanone 4-phosphate synthase / GTP cyclohydrolase II: ribA_ribB (CT_731).
Step 2: 2,5-Diamino-6-(5-phospho-D-ribosylamino)pyrimidin-4(3H)-one <=> 5-Amino-6-(5'-phosphoribosylamino)uracil. 2,5-Diamino-6-(5-phospho-D-ribosylamino)pyrimidin-4(3H)-one + H2O <=> 5-Amino-6-(5'-phosphoribosylamino)uracil + Ammonia (R03459, EC 3.5.4.26). Catalysed by diaminohydroxyphosphoribosylaminopyrimidine deaminase / 5-amino-6-(5-phosphoribosylamino)uracil reductase: ribD (CT_730).
Step 3: 5-Amino-6-(5'-phosphoribosylamino)uracil <=> 5-Amino-6-(5'-phospho-D-ribitylamino)uracil. 5-Amino-6-(5'-phospho-D-ribitylamino)uracil + NADP+ <=> 5-Amino-6-(5'-phosphoribosylamino)uracil + NADPH + H+ (R03458, EC 1.1.1.193). Catalysed by diaminohydroxyphosphoribosylaminopyrimidine deaminase / 5-amino-6-(5-phosphoribosylamino)uracil reductase: ribD.
Step 4: 5-Amino-6-(5'-phospho-D-ribitylamino)uracil <=> 5-Amino-6-(1-D-ribitylamino)uracil. Reaction R07280. No gene is listed for this step.
Step 5: New starting compound: D-Ribulose 5-phosphate <=> L-3,4-Dihydroxybutan-2-one 4-phosphate. D-Ribulose 5-phosphate <=> L-3,4-Dihydroxybutan-2-one 4-phosphate + Formate (R07281, EC 4.1.99.12). Catalysed by 3,4-dihydroxy 2-butanone 4-phosphate synthase / GTP cyclohydrolase II: ribA_ribB.
Step 6: 5-Amino-6-(1-D-ribitylamino)uracil + L-3,4-Dihydroxybutan-2-one 4-phosphate <=> 6,7-Dimethyl-8-(D-ribityl)lumazine. 5-Amino-6-(1-D-ribitylamino)uracil + L-3,4-Dihydroxybutan-2-one 4-phosphate <=> 6,7-Dimethyl-8-(D-ribityl)lumazine + 2 H2O + Orthophosphate (R04457, EC 2.5.1.78). Catalysed by 6,7-dimethyl-8-ribityllumazine synthase: ribE (CT_732).
Step 7: 6,7-Dimethyl-8-(D-ribityl)lumazine <=> Riboflavin. 2 6,7-Dimethyl-8-(D-ribityl)lumazine <=> Riboflavin + 5-Amino-6-(1-D-ribitylamino)uracil (R00066, EC 2.5.1.9). Catalysed by riboflavin synthase: ribC (CT_405).
Step 8: Riboflavin <=> FMN. ATP + Riboflavin <=> ADP + FMN (R00549, EC 2.7.1.26). Catalysed by riboflavin kinase / FMN adenylyltransferase: ribF (CT_093).
Step 9: FMN <=> FAD. ATP + FMN <=> Diphosphate + FAD (R00161, EC 2.7.7.2). Catalysed by riboflavin kinase / FMN adenylyltransferase: ribF.

Reaction sequence 4 (genes listed for only part of it)
Step 1: D-Glyceraldehyde 3-phosphate + Pyruvate <=> 1-Deoxy-D-xylulose 5-phosphate. Pyruvate + D-Glyceraldehyde 3-phosphate <=> 1-Deoxy-D-xylulose 5-phosphate + CO2 (R05636, EC 2.2.1.7). Catalysed by 1-deoxy-D-xylulose-5-phosphate synthase: dxs (CT_331).
Step 2: 1-Deoxy-D-xylulose 5-phosphate <=> 2-C-Methyl-D-erythritol 4-phosphate. 2-C-Methyl-D-erythritol 4-phosphate + NADP+ <=> 1-Deoxy-D-xylulose 5-phosphate + NADPH + H+ (R05688, EC 1.1.1.267). Catalysed by 1-deoxy-D-xylulose-5-phosphate reductoisomerase: yaeM (CT_071).
Step 3: 2-C-Methyl-D-erythritol 4-phosphate <=> 4-(Cytidine 5'-diphospho)-2-C-methyl-D-erythritol. 2-C-Methyl-D-erythritol 4-phosphate + CTP <=> 4-(Cytidine 5'-diphospho)-2-C-methyl-D-erythritol + Diphosphate (R05633, EC 2.7.7.60). Catalysed by 2-C-methyl-D-erythritol 4-phosphate cytidylyltransferase: CT_462.
Step 4: 4-(Cytidine 5'-diphospho)-2-C-methyl-D-erythritol <=> 2-Phospho-4-(cytidine 5'-diphospho)-2-C-methyl-D-erythritol. 4-(Cytidine 5'-diphospho)-2-C-methyl-D-erythritol + ATP <=> 2-Phospho-4-(cytidine 5'-diphospho)-2-C-methyl-D-erythritol + ADP (R05634, EC 2.7.1.148). Catalysed by 4-diphosphocytidyl-2-C-methyl-D-erythritol kinase: ychB (CT_804).
Step 5: 2-Phospho-4-(cytidine 5'-diphospho)-2-C-methyl-D-erythritol <=> 2-C-Methyl-D-erythritol 2,4-cyclodiphosphate. 2-Phospho-4-(cytidine 5'-diphospho)-2-C-methyl-D-erythritol <=> 2-C-Methyl-D-erythritol 2,4-cyclodiphosphate + CMP (R05637, EC 4.6.1.12). Catalysed by 2-C-methyl-D-erythritol 2,4-cyclodiphosphate synthase: ygbB (CT_434).
Step 6: 2-C-Methyl-D-erythritol 2,4-cyclodiphosphate <=> 1-Hydroxy-2-methyl-2-butenyl 4-diphosphate. 2-C-Methyl-D-erythritol 2,4-cyclodiphosphate + 2 Reduced ferredoxin <=> 1-Hydroxy-2-methyl-2-butenyl 4-diphosphate + H2O + 2 Oxidized ferredoxin (R08689, EC 1.17.7.1). Catalysed by (E)-4-hydroxy-3-methylbut-2-enyl-diphosphate synthase: gcpE (CT_057). Alternatively: 1-Hydroxy-2-methyl-2-butenyl 4-diphosphate + H2O + Oxidized flavodoxin <=> 2-C-Methyl-D-erythritol 2,4-cyclodiphosphate + Reduced flavodoxin (R10859, EC 1.17.7.3). Catalysed by (E)-4-hydroxy-3-methylbut-2-enyl-diphosphate synthase: gcpE.
Step 7: 1-Hydroxy-2-methyl-2-butenyl 4-diphosphate <=> Isopentenyl diphosphate. 1-Hydroxy-2-methyl-2-butenyl 4-diphosphate + 2 Reduced ferredoxin + 2 H+ <=> Isopentenyl diphosphate + 2 Oxidized ferredoxin + H2O (R05884, EC 1.17.7.4). Catalysed by 4-hydroxy-3-methylbut-2-en-1-yl diphosphate reductase: lytB (CT_859).
Step 8: Isopentenyl diphosphate <=> Dimethylallyl diphosphate. Reaction R01123. No gene is listed for this step.

Reaction sequence 5 (genes listed for only part of it)
Step 1: L-Aspartate <=> 4-Phospho-L-aspartate. ATP + L-Aspartate <=> ADP + 4-Phospho-L-aspartate (R00480, EC 2.7.2.4). Catalysed by aspartate kinase: lysC (CT_362).
Step 2: 4-Phospho-L-aspartate <=> L-Aspartate 4-semialdehyde. L-Aspartate 4-semialdehyde + Orthophosphate + NADP+ <=> 4-Phospho-L-aspartate + NADPH + H+ (R02291, EC 1.2.1.11). Catalysed by aspartate-semialdehyde dehydrogenase: asd (CT_363).
Step 3: L-Aspartate 4-semialdehyde <=> (2S,4S)-4-Hydroxy-2,3,4,5-tetrahydrodipicolinate. L-Aspartate 4-semialdehyde + Pyruvate <=> (2S,4S)-4-Hydroxy-2,3,4,5-tetrahydrodipicolinate + H2O (R10147, EC 4.3.3.7). Catalysed by 4-hydroxy-tetrahydrodipicolinate synthase: dapA (CT_361).
Step 4: (2S,4S)-4-Hydroxy-2,3,4,5-tetrahydrodipicolinate <=> 2,3,4,5-Tetrahydrodipicolinate. 2,3,4,5-Tetrahydrodipicolinate + NAD+ + H2O <=> (2S,4S)-4-Hydroxy-2,3,4,5-tetrahydrodipicolinate + NADH + H+ (R04198, EC 1.17.1.8). Catalysed by 4-hydroxy-tetrahydrodipicolinate reductase: dapB (CT_364). Alternatively: 2,3,4,5-Tetrahydrodipicolinate + NADP+ + H2O <=> (2S,4S)-4-Hydroxy-2,3,4,5-tetrahydrodipicolinate + NADPH + H+ (R04199, EC 1.17.1.8). Catalysed by 4-hydroxy-tetrahydrodipicolinate reductase: dapB.
Step 5: 2,3,4,5-Tetrahydrodipicolinate <=> LL-2,6-Diaminoheptanedioate. LL-2,6-Diaminoheptanedioate + 2-Oxoglutarate <=> 2,3,4,5-Tetrahydrodipicolinate + L-Glutamate + H2O (R07613, EC 2.6.1.83). Catalysed by LL-diaminopimelate aminotransferase: aspC (CT_390).
Step 6: LL-2,6-Diaminoheptanedioate <=> meso-2,6-Diaminoheptanedioate (R02735, EC 5.1.1.7). Catalysed by diaminopimelate epimerase: dapF (CT_430).
Step 7: meso-2,6-Diaminoheptanedioate <=> L-Lysine. Reaction R00451. No gene is listed for this step.

Reaction sequence 6 (genes listed for only part of it)
Step 1: D-Glucose 1-phosphate <=> ADP-glucose. ATP + D-Glucose 1-phosphate <=> Diphosphate + ADP-glucose (R00948, EC 2.7.7.27). Catalysed by glucose-1-phosphate adenylyltransferase: glgC (CT_489).
Step 2: ADP-glucose <=> Amylose. ADP-glucose + Amylose <=> ADP + Amylose (R02421, EC 2.4.1.21). Catalysed by starch synthase: glgA (CT_798).
Step 3: Amylose <=> Starch (R02110, EC 2.4.1.18). Catalysed by 1,4-alpha-glucan branching enzyme: glgB (CT_866).
Step 4: Starch <=> Maltodextrin. Starch + n H2O <=> (n+1) Maltodextrin (R11261, EC 3.2.1.68). Catalysed by isoamylase: glgX (CT_042).
Step 5: Maltodextrin <=> 1-alpha-D-[(1->4)-alpha-D-Glucosyl](n-1)-alpha-D-glucopyranoside. Reaction R01824. No gene is listed for this step.
Step 6: 1-alpha-D-[(1->4)-alpha-D-Glucosyl](n-1)-alpha-D-glucopyranoside <=> alpha,alpha-Trehalose. Reaction R11256. No gene is listed for this step.

Reaction sequence 7
Step 1: Dimethylallyl diphosphate + Isopentenyl diphosphate <=> Geranyl diphosphate. Dimethylallyl diphosphate + Isopentenyl diphosphate <=> Diphosphate + Geranyl diphosphate (R01658, EC 2.5.1.1). Catalysed by geranylgeranyl diphosphate synthase, type II: ispA (CT_628).
Step 2: Geranyl diphosphate + Isopentenyl diphosphate <=> trans,trans-Farnesyl diphosphate. Geranyl diphosphate + Isopentenyl diphosphate <=> Diphosphate + trans,trans-Farnesyl diphosphate (R02003, EC 2.5.1.10). Catalysed by geranylgeranyl diphosphate synthase, type II: ispA.
Step 3: trans,trans-Farnesyl diphosphate + Isopentenyl diphosphate <=> Geranylgeranyl diphosphate. trans,trans-Farnesyl diphosphate + Isopentenyl diphosphate <=> Diphosphate + Geranylgeranyl diphosphate (R02061, EC 2.5.1.29). Catalysed by geranylgeranyl diphosphate synthase, type II: ispA.

Further reactions
trans-Anhydromevalonate 5-phosphate <=> Isopentenyl phosphate. trans-Anhydromevalonate 5-phosphate <=> Isopentenyl phosphate + CO2 (R12895, EC 4.1.1.126). Catalysed by flavin prenyltransferase: ubiX (CT_220).
Glycine <=> L-Serine. 5,10-Methylenetetrahydrofolate + Glycine + H2O <=> Tetrahydrofolate + L-Serine (R00945, EC 2.1.2.1). Catalysed by glycine hydroxymethyltransferase: glyA (CT_432).
Glycine <=> Ammonia. Glycine + Tetrahydrofolate + NAD+ <=> 5,10-Methylenetetrahydrofolate + Ammonia + CO2 + NADH + H+ (R01221, EC 1.4.1.27). Catalysed by dihydrolipoyl dehydrogenase: lpdA (CT_557); glycine cleavage system H protein: gcsH (CT_282).
Demethylmenaquinol <=> Menaquinol. Demethylmenaquinol + S-Adenosyl-L-methionine <=> Menaquinol + S-Adenosyl-L-homocysteine (R09736, EC 2.1.1.163). Catalysed by demethylmenaquinone methyltransferase / 2-methoxy-6-polyprenyl-1,4-benzoquinol methylase: ubiE (CT_428).
4-Hydroxybenzoate + all-trans-Polyprenyl diphosphate <=> 4-Hydroxy-3-polyprenylbenzoate. all-trans-Polyprenyl diphosphate + 4-Hydroxybenzoate <=> 4-Hydroxy-3-polyprenylbenzoate + Diphosphate (R05000, EC 2.5.1.39). Catalysed by 4-hydroxybenzoate polyprenyltransferase: ubiA (CT_219).
4-Hydroxy-3-polyprenylbenzoate <=> 2-Polyprenylphenol. 2-Polyprenylphenol + CO2 <=> 4-Hydroxy-3-polyprenylbenzoate (R04985, EC 4.1.1.98). Catalysed by flavin prenyltransferase: ubiX.
2-Methoxy-6-all-trans-polyprenyl-1,4-benzoquinol <=> 5-Methoxy-2-methyl-3-(all-trans-polyprenyl)benzene-1,4-diol. S-Adenosyl-L-methionine + 2-Methoxy-6-all-trans-polyprenyl-1,4-benzoquinol <=> S-Adenosyl-L-homocysteine + 5-Methoxy-2-methyl-3-(all-trans-polyprenyl)benzene-1,4-diol (R09737, EC 2.1.1.201). Catalysed by demethylmenaquinone methyltransferase / 2-methoxy-6-polyprenyl-1,4-benzoquinol methylase: ubiE.
D-Mannose 6-phosphate <=> D-Mannose 1-phosphate (R01818, EC 5.4.2.8). Catalysed by phosphomannomutase: mrsA_1 (CT_295).
Anthraniloyl-CoA <=> 2-Methylquinolin-4-ol. Anthraniloyl-CoA + 2 Malonyl-CoA <=> 2-Methylquinolin-4-ol + 3 CO2 + 3 CoA (R12049, EC 2.3.1.-). Catalysed by acyl carrier protein: acpP (CT_236).
Indoleglycerol phosphate <=> Indole. Indoleglycerol phosphate <=> Indole + D-Glyceraldehyde 3-phosphate (R02340, EC 4.2.1.20). Catalysed by tryptophan synthase alpha chain: trpA (CT_171); tryptophan synthase beta chain: trpB (CT_170).
(S)-Malate <=> Oxaloacetate. (S)-Malate + NAD+ <=> Oxaloacetate + NADH + H+ (R00342, EC 1.1.1.37). Catalysed by malate dehydrogenase: mdhC (CT_376).
Indoleglycerol phosphate <=> L-Tryptophan. L-Serine + Indoleglycerol phosphate <=> L-Tryptophan + D-Glyceraldehyde 3-phosphate + H2O (R02722, EC 4.2.1.20). Catalysed by tryptophan synthase alpha chain: trpA; tryptophan synthase beta chain: trpB.
Phenylpyruvate <=> L-Phenylalanine. L-Phenylalanine + 2-Oxoglutarate <=> Phenylpyruvate + L-Glutamate (R00694, EC 2.6.1.1). Catalysed by aspartate aminotransferase: tyrB (CT_637).
trans,trans-Farnesyl diphosphate <=> di-trans,poly-cis-Undecaprenyl diphosphate. trans,trans-Farnesyl diphosphate + 8 Isopentenyl diphosphate <=> di-trans,poly-cis-Undecaprenyl diphosphate + 8 Diphosphate (R06447, EC 2.5.1.31). Catalysed by undecaprenyl diphosphate synthase: CT_450.
Acyl-carrier protein + Malonyl-CoA <=> Malonyl-[acyl-carrier protein]. Malonyl-CoA + Acyl-carrier protein <=> CoA + Malonyl-[acyl-carrier protein] (R01626, EC 2.3.1.39). Catalysed by [acyl-carrier-protein] S-malonyltransferase: fabD (CT_238).
Acetyl-CoA <=> Malonyl-CoA. ATP + Acetyl-CoA + HCO3- <=> ADP + Orthophosphate + Malonyl-CoA (R00742, EC 6.4.1.2). Catalysed by acetyl-CoA carboxylase, biotin carboxylase subunit: accC (CT_124); acetyl-CoA carboxylase carboxyl transferase subunit alpha: accA (CT_265); acetyl-CoA carboxylase carboxyl transferase subunit beta: accD (CT_293); acetyl-CoA carboxylase biotin carboxyl carrier protein: accB (CT_123).
Malonyl-CoA <=> Dodecanoyl-[acyl-carrier protein]. Malonyl-CoA + Acetyl-CoA <=> Dodecanoyl-[acyl-carrier protein] (R11671). Catalysed by 3-oxoacyl-[acyl-carrier protein] reductase: fabG (CT237), fabG (CT_237); enoyl-[acyl-carrier protein] reductase I: fabI (CT104), fabI (CT_104); [acyl-carrier-protein] S-malonyltransferase: fabD.
L-Aspartate <=> Oxaloacetate. L-Aspartate + 2-Oxoglutarate <=> Oxaloacetate + L-Glutamate (R00355, EC 2.6.1.1). Catalysed by aspartate aminotransferase: tyrB.
Pyruvate <=> Phosphoenolpyruvate. ATP + Pyruvate <=> ADP + Phosphoenolpyruvate (R00200, EC 2.7.1.40). Catalysed by pyruvate kinase: pykF (CT_332).
Pyruvate <=> Acetyl-CoA. Pyruvate + CoA + NAD+ <=> Acetyl-CoA + CO2 + NADH + H+ (R00209, EC 1.2.1.104). Catalysed by pyruvate dehydrogenase E1 component subunit alpha: pdhA (CT_245); pyruvate dehydrogenase E1 component subunit beta: pdhB (CT_246); dihydrolipoyl dehydrogenase: lpdA; pyruvate dehydrogenase E2 component (dihydrolipoyllysine-residue acetyltransferase): pdhC (CT_247).
Oxaloacetate <=> Phosphoenolpyruvate. GTP + Oxaloacetate <=> GDP + Phosphoenolpyruvate + CO2 (R00431, EC 4.1.1.32). Catalysed by phosphoenolpyruvate carboxykinase (GTP): pckA (CT_710).
Oxaloacetate <=> Phosphoenolpyruvate. ITP + Oxaloacetate <=> IDP + Phosphoenolpyruvate + CO2 (R00726, EC 4.1.1.32). Catalysed by phosphoenolpyruvate carboxykinase (GTP): pckA.
4-Coumarate <=> 4-Hydroxystyrene. 4-Coumarate <=> 4-Hydroxystyrene + CO2 (R02952, EC 4.1.1.102). Catalysed by flavin prenyltransferase: ubiX.
L-Tyrosine <=> 3-(4-Hydroxyphenyl)pyruvate. L-Tyrosine + 2-Oxoglutarate <=> 3-(4-Hydroxyphenyl)pyruvate + L-Glutamate (R00734, EC 2.6.1.1). Catalysed by aspartate aminotransferase: tyrB.
Dimethylallyl diphosphate <=> tRNA containing 6-isopentenyladenosine. Dimethylallyl diphosphate + tRNA adenine <=> Diphosphate + tRNA containing 6-isopentenyladenosine (R01122, EC 2.5.1.75). Catalysed by tRNA dimethylallyltransferase: miaA (CT_766).
Dimethylallyl diphosphate <=> 1-Hydroxy-2-methyl-2-butenyl 4-diphosphate. Dimethylallyl diphosphate + 2 Oxidized ferredoxin + H2O <=> 1-Hydroxy-2-methyl-2-butenyl 4-diphosphate + 2 Reduced ferredoxin + 2 H+ (R08210, EC 1.17.7.4). Catalysed by 4-hydroxy-3-methylbut-2-en-1-yl diphosphate reductase: lytB.
3-[(1-Carboxyvinyl)oxy]benzoate <=> 6-Amino-6-deoxyfutalosine. S-Adenosyl-L-methionine + 3-[(1-Carboxyvinyl)oxy]benzoate + H2O <=> 6-Amino-6-deoxyfutalosine + L-Methionine + HCO3- (R10667, EC 2.5.1.120). Catalysed by aminodeoxyfutalosine synthase: CT_426.
Dehypoxanthine futalosine <=> Cyclic dehypoxanthine futalosine. Dehypoxanthine futalosine + S-Adenosyl-L-methionine <=> Cyclic dehypoxanthine futalosine + 5'-Deoxyadenosine + L-Methionine (R08588, EC 1.21.98.1). Catalysed by cyclic dehypoxanthinyl futalosine synthase: CT_767.
L-Valine <=> 3-Methyl-2-oxobutanoic acid. L-Valine + H2O + NAD+ <=> 3-Methyl-2-oxobutanoic acid + Ammonia + NADH + H+ (R01434, EC 1.4.1.9). Catalysed by leucine dehydrogenase: ldh (CT_773).
L-Isoleucine <=> (S)-3-Methyl-2-oxopentanoic acid. L-Isoleucine + NAD+ + H2O <=> (S)-3-Methyl-2-oxopentanoic acid + Ammonia + NADH + H+ (R02196, EC 1.4.1.9). Catalysed by leucine dehydrogenase: ldh.
2-Oxoglutarate <=> Succinyl-CoA. 2-Oxoglutarate + CoA + NAD+ <=> Succinyl-CoA + CO2 + NADH + H+ (R08549, EC 1.2.1.105). Catalysed by 2-oxoglutarate dehydrogenase E1 component: sucA (CT_054); dihydrolipoyl dehydrogenase: lpdA; 2-oxoglutarate dehydrogenase E2 component (dihydrolipoamide succinyltransferase): sucB_1 (CT_055), sucB_2 (CT_400).
Uroporphyrinogen I <=> Coproporphyrinogen I. Uroporphyrinogen I <=> Coproporphyrinogen I + 4 CO2 (R04972, EC 4.1.1.37). Catalysed by uroporphyrinogen decarboxylase: hemE.
Coproporphyrinogen III <=> Coproporphyrin III. Coproporphyrinogen III + 3 Oxygen <=> Coproporphyrin III + 3 Hydrogen peroxide (R04178, EC 1.3.3.15). Catalysed by protoporphyrinogen/coproporphyrinogen III oxidase: hemG.
3-Phospho-D-glycerate <=> 3-Phospho-D-glyceroyl phosphate. ATP + 3-Phospho-D-glycerate <=> ADP + 3-Phospho-D-glyceroyl phosphate (R01512, EC 2.7.2.3). Catalysed by phosphoglycerate kinase: pgk (CT_693).
2-Phospho-D-glycerate <=> Phosphoenolpyruvate. 2-Phospho-D-glycerate <=> Phosphoenolpyruvate + H2O (R00658, EC 4.2.1.11). Catalysed by enolase 1/2/3: eno (CT_587).
2-Phospho-D-glycerate <=> 3-Phospho-D-glycerate (R01518, EC 5.4.2.11). Catalysed by 2,3-bisphosphoglycerate-dependent phosphoglycerate mutase: pgm (CT_722).
CDP-diacylglycerol <=> Phosphatidylserine. CDP-diacylglycerol + L-Serine <=> CMP + Phosphatidylserine (R01800, EC 2.7.8.8). Catalysed by CDP-diacylglycerol---serine O-phosphatidyltransferase: pssA (CT_826).
Phosphatidylserine <=> Phosphatidylethanolamine. Phosphatidylserine <=> Phosphatidylethanolamine + CO2 (R02055, EC 4.1.1.65). Catalysed by phosphatidylserine decarboxylase: psdD (CT_699).
Phosphatidate <=> CDP-diacylglycerol. CTP + Phosphatidate <=> Diphosphate + CDP-diacylglycerol (R01799, EC 2.7.7.41). Catalysed by phosphatidate cytidylyltransferase: cdsA (CT_451).
Phosphatidate <=> 1-Acyl-sn-glycerol 3-phosphate. Phosphatidate + CoA <=> 1-Acyl-sn-glycerol 3-phosphate + Acyl-CoA (R02241, EC 2.3.1.51). Catalysed by 1-acyl-sn-glycerol-3-phosphate acyltransferase: plsC (CT_453), CT_775.
ADP <=> ATP. ATP + NDP <=> ADP + Nucleoside triphosphate (R00331, EC 2.7.4.6). Catalysed by nucleoside-diphosphate kinase: ndk (CT_500).
sn-Glycerol 3-phosphate <=> Glycerone phosphate. sn-Glycerol 3-phosphate + NAD+ <=> Glycerone phosphate + NADH + H+ (R00842, EC 1.1.1.94). Catalysed by glycerol-3-phosphate dehydrogenase (NAD(P)+): gpdA (CT_714).
sn-Glycerol 3-phosphate <=> Glycerone phosphate. sn-Glycerol 3-phosphate + NADP+ <=> Glycerone phosphate + NADPH + H+ (R00844, EC 1.1.1.94). Catalysed by glycerol-3-phosphate dehydrogenase (NAD(P)+): gpdA.
D-Ribulose 5-phosphate <=> D-Xylulose 5-phosphate (R01529, EC 5.1.3.1). Catalysed by ribulose-phosphate 3-epimerase: araD (CT_121).
2-Polyprenyl-6-methoxy-1,4-benzoquinone <=> 2-Polyprenyl-3-methyl-6-methoxy-1,4-benzoquinone. 2-Polyprenyl-6-methoxy-1,4-benzoquinone + S-Adenosyl-L-methionine <=> 2-Polyprenyl-3-methyl-6-methoxy-1,4-benzoquinone + S-Adenosyl-L-homocysteine (R08774). Catalysed by demethylmenaquinone methyltransferase / 2-methoxy-6-polyprenyl-1,4-benzoquinol methylase: ubiE.
D-Fructose 6-phosphate <=> D-Fructose 1,6-bisphosphate. ATP + D-Fructose 6-phosphate <=> ADP + D-Fructose 1,6-bisphosphate (R00756, EC 2.7.1.11). Catalysed by 6-phosphofructokinase 1: pfkA_1 (CT_205).
D-Fructose 1,6-bisphosphate <=> Glycerone phosphate + D-Glyceraldehyde 3-phosphate (R01068, EC 4.1.2.13). Catalysed by fructose-bisphosphate aldolase, class I: dhnA (CT_215).
D-Glyceraldehyde 3-phosphate <=> Glycerone phosphate (R01015, EC 5.3.1.1). Catalysed by triosephosphate isomerase (TIM): tpiS (CT_328).
D-Glyceraldehyde 3-phosphate <=> 3-Phospho-D-glyceroyl phosphate. D-Glyceraldehyde 3-phosphate + Orthophosphate + NAD+ <=> 3-Phospho-D-glyceroyl phosphate + NADH + H+ (R01061, EC 1.2.1.12). Catalysed by glyceraldehyde 3-phosphate dehydrogenase (phosphorylating): gapA (CT_505).
D-Glyceraldehyde 3-phosphate + D-Fructose 6-phosphate <=> D-Erythrose 4-phosphate + D-Xylulose 5-phosphate. D-Fructose 6-phosphate + D-Glyceraldehyde 3-phosphate <=> D-Erythrose 4-phosphate + D-Xylulose 5-phosphate (R01067, EC 2.2.1.1). Catalysed by transketolase: tktB (CT_750).
D-Glyceraldehyde 3-phosphate + Sedoheptulose 7-phosphate <=> D-Xylulose 5-phosphate + D-Ribose 5-phosphate. Sedoheptulose 7-phosphate + D-Glyceraldehyde 3-phosphate <=> D-Ribose 5-phosphate + D-Xylulose 5-phosphate (R01641, EC 2.2.1.1). Catalysed by transketolase: tktB.
D-Ribose 5-phosphate <=> D-Ribulose 5-phosphate (R01056, EC 5.3.1.6). Catalysed by ribose 5-phosphate isomerase A: rpiA (CT_213).
D-Glyceraldehyde 3-phosphate + Sedoheptulose 7-phosphate <=> D-Erythrose 4-phosphate + D-Fructose 6-phosphate. Sedoheptulose 7-phosphate + D-Glyceraldehyde 3-phosphate <=> D-Erythrose 4-phosphate + D-Fructose 6-phosphate (R08575, EC 2.2.1.2). Catalysed by transaldolase: tal (CT_313).
D-Fructose 6-phosphate <=> D-Fructose 1,6-bisphosphate. Diphosphate + D-Fructose 6-phosphate <=> Orthophosphate + D-Fructose 1,6-bisphosphate (R00764, EC 2.7.1.90). Catalysed by diphosphate-dependent phosphofructokinase: pfkA_2 (CT_207).
2-Oxoadipate <=> Glutaryl-CoA. 2-Oxoadipate + CoA + NAD+ <=> Glutaryl-CoA + CO2 + NADH + H+ (R01933, EC 1.2.1.-). Catalysed by dihydrolipoyl dehydrogenase: lpdA; 2-oxoglutarate dehydrogenase E2 component (dihydrolipoamide succinyltransferase): sucB_1, sucB_2.
Indole <=> L-Tryptophan. L-Serine + Indole <=> L-Tryptophan + H2O (R00674, EC 4.2.1.20). Catalysed by tryptophan synthase alpha chain: trpA; tryptophan synthase beta chain: trpB.
L-Arginine <=> Agmatine. L-Arginine <=> Agmatine + CO2 (R00566, EC 4.1.1.19). Catalysed by arginine decarboxylase: CT_373.
(S)-Malate <=> Fumarate. (S)-Malate <=> Fumarate + H2O (R01082, EC 4.2.1.2). Catalysed by fumarate hydratase, class II: fumC (CT_855).
alpha-D-Glucose 6-phosphate <=> beta-D-Glucose 6-phosphate (R02739, EC 5.3.1.9). Catalysed by glucose-6-phosphate isomerase: pgi (CT_378).
beta-D-Glucose 6-phosphate <=> D-Glucono-1,5-lactone 6-phosphate. beta-D-Glucose 6-phosphate + NADP+ <=> D-Glucono-1,5-lactone 6-phosphate + NADPH + H+ (R02736, EC 1.1.1.363, 1.1.1.49). Catalysed by glucose-6-phosphate 1-dehydrogenase: zwf (CT_185).
D-Glucono-1,5-lactone 6-phosphate <=> 6-Phospho-D-gluconate. D-Glucono-1,5-lactone 6-phosphate + H2O <=> 6-Phospho-D-gluconate (R02035, EC 3.1.1.31). Catalysed by 6-phosphogluconolactonase: devB (CT_186).
6-Phospho-D-gluconate <=> D-Ribulose 5-phosphate. 6-Phospho-D-gluconate + NADP+ <=> D-Ribulose 5-phosphate + CO2 + NADPH + H+ (R01528, EC 1.1.1.44). Catalysed by 6-phosphogluconate dehydrogenase: gnd (CT_063).
6-Phospho-D-gluconate <=> D-Ribulose 5-phosphate. 6-Phospho-D-gluconate + NAD+ <=> D-Ribulose 5-phosphate + CO2 + NADH + H+ (R10221, EC 1.1.1.343). Catalysed by 6-phosphogluconate dehydrogenase: gnd.
beta-D-Glucose 6-phosphate <=> D-Glucono-1,5-lactone 6-phosphate. beta-D-Glucose 6-phosphate + NAD+ <=> D-Glucono-1,5-lactone 6-phosphate + NADH + H+ (R10907, EC 1.1.1.363). Catalysed by glucose-6-phosphate 1-dehydrogenase: zwf.
alpha-D-Glucose 6-phosphate <=> beta-D-Fructose 6-phosphate (R02740, EC 5.3.1.9). Catalysed by glucose-6-phosphate isomerase: pgi.
alpha-D-Glucose 6-phosphate <=> D-Fructose 6-phosphate (R13199, EC 5.3.1.9). Catalysed by glucose-6-phosphate isomerase: pgi.
D-Glucose 6-phosphate <=> D-Fructose 6-phosphate (R00771, EC 5.3.1.9). Catalysed by glucose-6-phosphate isomerase: pgi.
Starch <=> D-Glucose 1-phosphate. Starch + Orthophosphate <=> Amylose + D-Glucose 1-phosphate (R02111, EC 2.4.1.1). Catalysed by glycogen phosphorylase: glgP (CT_248); 4-alpha-glucanotransferase: malQ (CT_087).
Succinate <=> Succinyl-CoA. ATP + Succinate + CoA <=> ADP + Orthophosphate + Succinyl-CoA (R00405, EC 6.2.1.5). Catalysed by succinyl-CoA synthetase alpha subunit: sucD (CT_822); succinyl-CoA synthetase beta subunit: sucC (CT_821).
Succinate <=> Fumarate. Quinone + Succinate <=> Hydroquinone + Fumarate (R02164, EC 1.3.5.1). Catalysed by succinate dehydrogenase flavoprotein subunit: sdhA (CT_592); succinate dehydrogenase iron-sulfur subunit: sdhB (CT_591).
Fe-coproporphyrin III <=> Coproporphyrin III. Fe-coproporphyrin III + 2 H+ <=> Coproporphyrin III + Fe2+ (R11329, EC 4.99.1.9). Catalysed by protoporphyrin/coproporphyrin ferrochelatase: hemZ.
Aminofructose 6-phosphate <=> Iminoerythrose 4-phosphate. Aminofructose 6-phosphate + D-Ribose 5-phosphate <=> Iminoerythrose 4-phosphate + Sedoheptulose 7-phosphate (R06590, EC 2.2.1.1). Catalysed by transketolase: tktB.
AMP <=> ADP. ATP + AMP <=> 2 ADP (R00127, EC 2.7.4.3). Catalysed by adenylate kinase: adk (CT_128).
Xanthosine 5'-phosphate <=> Xanthosine. Xanthosine 5'-phosphate + H2O <=> Xanthosine + Orthophosphate (R02719, EC 3.1.3.5). Catalysed by 5'/3'-nucleotidase: surE (CT_218).
L-Leucine <=> 4-Methyl-2-oxopentanoate. L-Leucine + H2O + NAD+ <=> 4-Methyl-2-oxopentanoate + Ammonia + NADH + H+ (R01088, EC 1.4.1.9). Catalysed by leucine dehydrogenase: ldh.
Apo-[acyl-carrier protein] <=> Acyl-carrier protein. CoA + Apo-[acyl-carrier protein] <=> Adenosine 3',5'-bisphosphate + Acyl-carrier protein (R01625, EC 2.7.8.7). Catalysed by holo-[acyl-carrier protein] synthase: acpS (CT_100).
2-Octaprenyl-6-methoxy-1,4-benzoquinone <=> 2-Octaprenyl-3-methyl-6-methoxy-1,4-benzoquinone. 2-Octaprenyl-6-methoxy-1,4-benzoquinone + S-Adenosyl-L-methionine <=> 2-Octaprenyl-3-methyl-6-methoxy-1,4-benzoquinone + S-Adenosyl-L-homocysteine (R04990). Catalysed by demethylmenaquinone methyltransferase / 2-methoxy-6-polyprenyl-1,4-benzoquinol methylase: ubiE.
(S)-3-Methyl-2-oxopentanoic acid + Enzyme N6-(lipoyl)lysine <=> [Dihydrolipoyllysine-residue (2-methylpropanoyl)transferase] S-(2-methylbutanoyl)dihydrolipoyllysine + CO2 (R04225, EC 1.2.4.4). Catalysed by 2-oxoisovalerate dehydrogenase E1 component: pdhA_B (CT_340).
Enzyme N6-(dihydrolipoyl)lysine + NAD+ <=> Enzyme N6-(lipoyl)lysine + NADH + H+ (R07618, EC 1.8.1.4). Catalysed by dihydrolipoyl dehydrogenase: lpdA.

Other genes on the map
plsX (CT_811): phosphate acyltransferase [K03621; EC 2.3.1.274]

Name of this pathway: Biosynthesis of secondary metabolites - Chlamydia trachomatis D/UW-3/CX
KEGG pathway ctr01110
Class: Pathway map

Modules complete in this genome
Shikimate pathway, phosphoenolpyruvate + erythrose-4P => chorismate (M00022)
Heme biosynthesis, plants and bacteria, glutamate => heme (M00121)

Related pathways
Glycolysis / Gluconeogenesis; Citrate cycle (TCA cycle); Pentose phosphate pathway; Ubiquinone and other terpenoid-quinone biosynthesis; Purine metabolism; Alanine, aspartate and glutamate metabolism; Glycine, serine and threonine metabolism; Monobactam biosynthesis; Cysteine and methionine metabolism; Valine, leucine and isoleucine degradation; Valine, leucine and isoleucine biosynthesis; Lysine biosynthesis; Phenylalanine, tyrosine and tryptophan biosynthesis; Starch and sucrose metabolism; Glycerophospholipid metabolism; Glyoxylate and dicarboxylate metabolism; Riboflavin metabolism; Pantothenate and CoA biosynthesis; Porphyrin metabolism; Terpenoid backbone biosynthesis
